# Amino sugar and nucleotide sugar metabolism - Burkholderia pseudomallei MSHR346
KEGG pathway bpr00520
Organism: Burkholderia pseudomallei MSHR346 (Prokaryotes > Bacteria > Betaproteobacteria > Burkholderia)
Projected from a reference pathway through KEGG orthologs, so not all of it need apply to this organism.
Class: Metabolism > Glycan biosynthesis and metabolism

UDP-MurNAc biosynthesis, Fru-6P => UDP-MurNAc (module M00995, complete in this genome):
Step 1: D-Fructose 6-phosphate => D-Glucosamine 6-phosphate. L-Glutamine + D-Fructose 6-phosphate <=> L-Glutamate + D-Glucosamine 6-phosphate (R00768, EC 2.6.1.16). Catalysed by glutamine---fructose-6-phosphate transaminase (isomerizing): glmS_1 (GBP346_A0243), GBP346_A0464, glmS_2 (GBP346_A1456), glmS_3 (GBP346_B2180).
Step 2: D-Glucosamine 6-phosphate <=> alpha-D-Glucosamine 1-phosphate. alpha-D-Glucosamine 1-phosphate <=> D-Glucosamine 6-phosphate (R02060, EC 5.4.2.10). Catalysed by phosphoglucosamine mutase: glmM (GBP346_A1519).
Step 3: alpha-D-Glucosamine 1-phosphate => N-Acetyl-alpha-D-glucosamine 1-phosphate. Acetyl-CoA + alpha-D-Glucosamine 1-phosphate <=> CoA + N-Acetyl-alpha-D-glucosamine 1-phosphate (R05332, EC 2.3.1.157). Catalysed by bifunctional UDP-N-acetylglucosamine pyrophosphorylase / glucosamine-1-phosphate N-acetyltransferase: glmU (GBP346_A0244).
Step 4: N-Acetyl-alpha-D-glucosamine 1-phosphate => UDP-N-acetyl-alpha-D-glucosamine. UTP + N-Acetyl-alpha-D-glucosamine 1-phosphate <=> Diphosphate + UDP-N-acetyl-alpha-D-glucosamine (R00416, EC 2.7.7.23). Catalysed by bifunctional UDP-N-acetylglucosamine pyrophosphorylase / glucosamine-1-phosphate N-acetyltransferase: glmU.
Step 5: UDP-N-acetyl-alpha-D-glucosamine => UDP-N-acetyl-3-(1-carboxyvinyl)-D-glucosamine. Phosphoenolpyruvate + UDP-N-acetyl-alpha-D-glucosamine <=> UDP-N-acetyl-3-(1-carboxyvinyl)-D-glucosamine + Orthophosphate (R00660, EC 2.5.1.7). Catalysed by UDP-N-acetylglucosamine 1-carboxyvinyltransferase: murA (GBP346_A3853), GBP346_B0693.
Step 6: UDP-N-acetyl-3-(1-carboxyvinyl)-D-glucosamine => UDP-N-acetylmuramate. UDP-N-acetylmuramate + NAD+ <=> UDP-N-acetyl-3-(1-carboxyvinyl)-D-glucosamine + NADH + H+ (R03191, EC 1.3.1.98). Catalysed by UDP-N-acetylmuramate dehydrogenase: murB (GBP346_A0843). Alternatively: UDP-N-acetylmuramate + NADP+ <=> UDP-N-acetyl-3-(1-carboxyvinyl)-D-glucosamine + NADPH + H+ (R03192, EC 1.3.1.98). Catalysed by UDP-N-acetylmuramate dehydrogenase: murB.

UDP-MurNAc biosynthesis, anhMurNAc => UDP-MurNAc (module M00996, complete in this genome):
Step 1: 1,6-Anhydro-N-acetyl-beta-muramate => N-Acetylmuramic acid 6-phosphate. ATP + 1,6-Anhydro-N-acetyl-beta-muramate + H2O <=> ADP + N-Acetylmuramic acid 6-phosphate (R12755, EC 2.7.1.170). Catalysed by anhydro-N-acetylmuramic acid kinase: anmK (GBP346_A3548).
Step 2: N-Acetylmuramic acid 6-phosphate => N-Acetylmuramate. N-Acetylmuramic acid 6-phosphate + H2O <=> N-Acetylmuramate + Orthophosphate (R11785, EC 3.1.3.105). Catalysed by N-acetyl-D-muramate 6-phosphate phosphatase: gph_1 (GBP346_A3072).
Step 3: N-Acetylmuramate => N-Acetylmuramic acid alpha-1-phosphate. N-Acetylmuramate + ATP <=> N-Acetylmuramic acid alpha-1-phosphate + ADP (R11024, EC 2.7.1.221). Catalysed by N-acetylmuramate 1-kinase: GBP346_A0618.
Step 4: N-Acetylmuramic acid alpha-1-phosphate => UDP-N-acetylmuramate. N-Acetylmuramic acid alpha-1-phosphate + UTP <=> UDP-N-acetylmuramate + Diphosphate (R11025, EC 2.7.7.99). Catalysed by N-acetyl-alpha-D-muramate 1-phosphate uridylyltransferase: GBP346_A0617.

UDP-Glc biosynthesis, Glc => UDP-Glc (module M00549, complete in this genome):
Step 1: alpha-D-Glucose => alpha-D-Glucose 6-phosphate. ATP + alpha-D-Glucose <=> ADP + alpha-D-Glucose 6-phosphate (R01786, EC 2.7.1.2). Catalysed by glucokinase: GBP346_A3192.
Step 2: alpha-D-Glucose 6-phosphate <=> D-Glucose 1-phosphate. D-Glucose 1-phosphate <=> alpha-D-Glucose 6-phosphate (R00959, EC 5.4.2.2). Catalysed by phosphomannomutase / phosphoglucomutase: GBP346_A3263.
Step 3: D-Glucose 1-phosphate <=> UDP-glucose. UTP + D-Glucose 1-phosphate <=> Diphosphate + UDP-glucose (R00289, EC 2.7.7.9). Catalysed by UTP--glucose-1-phosphate uridylyltransferase: galU_1 (GBP346_A1713), galU_2 (GBP346_A3388), galU_3 (GBP346_B1702).

GDP-Man biosynthesis, Fru-6P => GDP-Man (module M01000, complete in this genome):
Step 1: D-Fructose 6-phosphate <=> D-Mannose 6-phosphate. D-Mannose 6-phosphate <=> D-Fructose 6-phosphate (R00772, EC 5.3.1.8). Catalysed by mannose-1-phosphate guanylyltransferase / mannose-6-phosphate isomerase: GBP346_A0556, GBP346_A3437, GBP346_B1927.
Step 2: D-Mannose 6-phosphate <=> D-Mannose 1-phosphate (R01818, EC 5.4.2.8). Catalysed by phosphomannomutase / phosphoglucomutase: GBP346_A3263.
Step 3: D-Mannose 1-phosphate <=> GDP-mannose. GTP + D-Mannose 1-phosphate <=> Diphosphate + GDP-mannose (R00885, EC 2.7.7.13). Catalysed by mannose-1-phosphate guanylyltransferase / mannose-6-phosphate isomerase: GBP346_A0556, GBP346_A3437, GBP346_B1927.

UDP-Xyl/L-Ara biosynthesis, UDP-Glc => UDP-Xyl => UDP-L-Ala (module M00997, partly present):
Step 1: UDP-glucose => UDP-glucuronate. UDP-glucose + H2O + 2 NAD+ <=> UDP-glucuronate + 2 NADH + 2 H+ (R00286, EC 1.1.1.22). Catalysed by UDPglucose 6-dehydrogenase: GBP346_A3058, GBP346_B1924.
Step 2: UDP-glucuronate => UDP-D-xylose. UDP-glucuronate <=> UDP-D-xylose + CO2 (R01384, EC 4.1.1.35). Catalysed by UDP-glucuronate decarboxylase: GBP346_B2518.
Step 3: UDP-D-xylose <=> UDP-L-arabinose. Reaction R01473. No gene is listed for this step.

Further reactions:
* UDP-glucose <=> UDP-alpha-D-galactose (R00291, EC 5.1.3.2). Catalysed by UDP-glucose 4-epimerase: galE (GBP346_A3267).
* UDP-N-acetyl-alpha-D-glucosamine <=> UDP-N-acetyl-D-mannosamine (R00420, EC 5.1.3.14). Catalysed by UDP-N-acetylglucosamine 2-epimerase (non-hydrolysing): GBP346_B2190.
* Chitin => N-Acetyl-D-glucosamine. Chitin + H2O <=> N-Acetyl-D-glucosamine + Chitin (R01206, EC 3.2.1.14). Catalysed by chitinase: GBP346_A1987.
* N-Acetyl-D-glucosamine 6-phosphate => D-Glucosamine 6-phosphate. N-Acetyl-D-glucosamine 6-phosphate + H2O <=> D-Glucosamine 6-phosphate + Acetate (R02059, EC 3.5.1.25). Catalysed by N-acetylglucosamine-6-phosphate deacetylase: nagA (GBP346_A0463).
* N-Acetyl-D-glucosamine => N-Acetyl-D-glucosamine 6-phosphate. Protein N(pi)-phospho-L-histidine + N-Acetyl-D-glucosamine <=> Protein histidine + N-Acetyl-D-glucosamine 6-phosphate (R05199, EC 2.7.1.193). Catalysed by N-acetylglucosamine PTS system EIICBA or EIICB component: nagE (GBP346_A0466).
* N-Acetyl-D-glucosamine => N-Acetyl-alpha-D-glucosamine 1-phosphate. N-Acetyl-D-glucosamine + ATP <=> N-Acetyl-alpha-D-glucosamine 1-phosphate + ADP (R08968, EC 2.7.1.162, 2.7.1.-). Catalysed by N-acetylmuramate 1-kinase: GBP346_A0618.
* D-Glucosamine => D-Glucosamine 6-phosphate. ATP + D-Glucosamine <=> ADP + D-Glucosamine 6-phosphate (R01961, EC 2.7.1.8). Catalysed by glucosamine kinase: GBP346_A4053.
* Chitin => Chitobiose. Chitin + H2O <=> Chitobiose + Chitin (R02334, EC 3.2.1.14). Catalysed by chitinase: GBP346_A1987.
* Chitobiose => N-Acetyl-D-glucosamine. Chitobiose + H2O <=> 2 N-Acetyl-D-glucosamine (R00022, EC 3.2.1.52). Catalysed by beta-N-acetylhexosaminidase: GBP346_A1677, GBP346_A2955; hexosaminidase: GBP346_A0467.
* alpha-D-Glucose 6-phosphate <=> beta-D-Fructose 6-phosphate (R02740, EC 5.3.1.9). Catalysed by glucose-6-phosphate isomerase: pgi (GBP346_A2417).
* alpha-D-Glucose 6-phosphate <=> D-Fructose 6-phosphate (R13199, EC 5.3.1.9). Catalysed by glucose-6-phosphate isomerase: pgi.
* D-Glucose 1-phosphate <=> CDP-glucose. CTP + D-Glucose 1-phosphate <=> Diphosphate + CDP-glucose (R00956, EC 2.7.7.33). Catalysed by glucose-1-phosphate cytidylyltransferase: rfbF (GBP346_B3242).
* D-Glucose 1-phosphate => dTDP-glucose. dTTP + D-Glucose 1-phosphate <=> Diphosphate + dTDP-glucose (R02328, EC 2.7.7.24). Catalysed by glucose-1-phosphate thymidylyltransferase: rfbA (GBP346_A3283).
* D-Mannose => D-Mannose 6-phosphate. Protein N(pi)-phospho-L-histidine + D-Mannose <=> Protein histidine + D-Mannose 6-phosphate (R02630, EC 2.7.1.191). Catalysed by mannose PTS system EIIA component: GBP346_A0401.
* D-Fructose => D-Fructose 6-phosphate. ATP + D-Fructose <=> ADP + D-Fructose 6-phosphate (R00760, EC 2.7.1.4). Catalysed by fructokinase: GBP346_A0253, GBP346_A0798.

Modules complete in this genome:
* UDP-Glc biosynthesis, Glc => UDP-Glc (M00549)
* UDP-GlcNAc biosynthesis, prokaryotes, Fru-6P => UDP-GlcNAc (M00909)
* UDP-MurNAc biosynthesis, Fru-6P => UDP-MurNAc (M00995)
* UDP-MurNAc biosynthesis, anhMurNAc => UDP-MurNAc (M00996)
* GDP-Man biosynthesis, Fru-6P => GDP-Man (M01000)
